Mannan Metabolism in Paenibacillus tuaregi Marseille P2472
Subsystem of EMBL GEMs Paenibacillus tuaregi Marseille P2472, a genome-scale metabolic model of Paenibacillus tuaregi Marseille P2472. It holds 3 reactions and 1 gene.
The model file names no subsystems; reactions are grouped by the subsystem or pathway that their identifiers have in BiGG, VMH, KEGG or MetaCyc, so a group may be only a fragment of its pathway.

reaction | equation | compartment | EC | gene rule | PMID
MANA3: Mannase | H2O + Mannotetraose → D-Mannose + Mannotriose (beta-1,4) | cytosol | - | WP_068618148.1 | -
MANA2: Mannase | H2O + Mannotriose (beta-1,4) → D-Mannose + Mannobiose (beta-1,4) | cytosol | - | WP_068618148.1 | -
MANA1: Mannase | H2O + Mannobiose (beta-1,4) → 2 D-Mannose | cytosol | - | WP_068618148.1 | -